Pathway: Two-component system - Mycobacterium tuberculosis variant microti
KEGG pathway mmic02020
Organism: Mycobacterium tuberculosis variant microti (Prokaryotes > Bacteria > Actinomycetota > Mycobacterium)
Projected from a reference pathway through KEGG orthologs, so not all of it need apply to this organism.
Class: Environmental Information Processing > Signal transduction

## Interactions and regulation (reference wiring, genes placed by orthology)
- Orthophosphate is linked to RN08_0544 [senX3] (relation type not given).
- RN08_0544 [senX3] activates RN08_0546 [regX3] by phosphorylation.
- RN08_0546 [regX3] induces expression of RN08_1035 [pstS]/RN08_1040 [pstS]/RN08_1042 [pstS] and RN08_0544 [senX3].
- Potassium cation activates RN08_1154 [kdpD].
- RN08_1154 [kdpD] activates RN08_1151 [kdpE] by phosphorylation.
- RN08_1151 [kdpE] induces expression of RN08_1157 [kdpA], RN08_1158 [kdpB] and RN08_1159 [kdpC].

## Genes
- RN08_0544: two component sensor histidine kinase SenX3 [K07768; EC 2.7.13.3]
- RN08_0546: two component sensory transduction protein RegX [K07776]
- RN08_1035: phosphate ABC transporter substrate-binding lipoprotein PstS [K02040]
- RN08_1040: phosphate ABC transporter substrate-binding lipoprotein PstS [K02040]
- RN08_1042: phosphate ABC transporter substrate-binding lipoprotein PstS [K02040]
- RN08_1366: serine protease HtrA [K04771; EC 3.4.21.107]
- RN08_1154: sensor protein KdpD [K07646; EC 2.7.13.3]
- RN08_1151: transcriptional regulator KdpE [K07667]
- RN08_1157: potassium-transporting ATPase subunit [K01546]
- RN08_1158: potassium-transporting ATPase subunit [K01547; EC 7.2.2.6]
- RN08_1159: potassium-transporting ATPase subunit [K01548]
